MetaCyc:ammonia assimilation cycle II in an organism or community that the file does not name
Subsystem of Model Exported from COBRA Toolbox (emilpaulitz/PCM), a genome-scale metabolic model of an organism or community that the file does not name. It holds 4 reactions and 4 genes.

- Adenosine 5-triphosphate + Glutamate + Ammonia + 1.55063 prot_G01493 → Adenosine 5-diphosphate + Orthophosphate + Glutamine + H+, proton in the chloroplast. Gln synthetase (EC 6.3.1.2), encoded by ATYo_0_5G36110.
- alpha-Ketoglutarate, 2-Oxoglutarate + Glutamine + 2 H+, proton + 2 Reduced ferredoxin + 0.30047 prot_G00523 → 2 Glutamate + 2 Oxidized ferredoxin in the chloroplast. L-glutamate:ferredoxin oxidoreductase (transaminating) (EC 1.4.7.1), encoded by ATYo_0_2G39660.
- alpha-Ketoglutarate, 2-Oxoglutarate + Glutamine + 2 H+, proton + 2 Reduced ferredoxin + 0.298901 prot_G01458 → 2 Glutamate + 2 Oxidized ferredoxin in the chloroplast. L-glutamate:ferredoxin oxidoreductase (transaminating) (EC 1.4.7.1), encoded by ATYo_0_5G12970.
- alpha-Ketoglutarate, 2-Oxoglutarate + Glutamine + 2 H+, proton + 2 Reduced ferredoxin + 0.40953 prot_G01531 → 2 Glutamate + 2 Oxidized ferredoxin in the chloroplast. L-glutamate:ferredoxin oxidoreductase (transaminating) (EC 1.4.7.1), encoded by ATYo_0_5G52280.

Genes: ATYo_0_5G36110, ATYo_0_2G39660, ATYo_0_5G12970, ATYo_0_5G52280